Glycerophospholipid metabolism in [Coprobacillus] sp. CAG:698 (metagenomic species pangenome msp_1007)
Subsystem of Gut microbiome atlas model msp_1007, a genome-scale metabolic model of [Coprobacillus] sp. CAG:698 (metagenomic species pangenome msp_1007). It holds 11 reactions.
The model file names no subsystems; reactions are grouped by the subsystem or pathway that their identifiers have in BiGG, VMH, KEGG or MetaCyc, so a group may be only a fragment of its pathway.

1. sn-Glycero-3-phosphocholine glycerophosphohydrolase (rxn00758), EC 3.1.4.2, 3.1.4.46
   H2O + Glycerophosphocholine → Glycerol-3-phosphate + Choline  (cytosol)

2. sn-Glycerol-3-phosphate:(acceptor) 2-oxidoreductase (rxn00616), EC 1.1.99.5
   FAD + Glycerol-3-phosphate ⇌ Glycerone-phosphate + FADH2  (cytosol)

3. sn-Glycerol-3-phosphate:NADP+ 2-oxidoreductase (rxn00612), EC 1.1.1.261, 1.1.1.94
   NADPH + H+ + Glycerone-phosphate → NADP + Glycerol-3-phosphate  (cytosol)

4. CDPdiacylglycerol:sn-glycerol-3-phosphate 3-phosphatidyltransferase (rxn06045), EC 2.7.8.5
   Glycerol-3-phosphate + CDP-diacylglycerol → CMP + Phosphatidylglycerophosphate  (cytosol)

5. Phosphatidylglycerophosphate phosphohydrolase (rxn06080), EC 3.1.3.27
   H2O + Phosphatidylglycerophosphate → Phosphate + H+ + Phosphatidylglycerol  (cytosol)

6. rxn06081, EC 2.7.8.-
   CDP-diacylglycerol + Phosphatidylglycerol → CMP + Cardiolipin  (cytosol)

7. cardiolipin synthase (rxn07267), EC 2.7.8.-
   2 Phosphatidylglycerol ⇌ Glycerol + Cardiolipin  (cytosol)

8. sn-Glycero-3-phosphoethanolamine glycerophosphohydrolase (rxn01073), EC 3.1.4.2, 3.1.4.46
   H2O + Glycerophosphoethanolamine → Glycerol-3-phosphate + Aminoethanol  (cytosol)

9. CTP:phosphatidate cytidyltransferase (rxn06043), EC 2.7.7.41
   CTP + 1,2-diacyl-sn-glycerol 3-phosphate ⇌ PPi + CDP-diacylglycerol  (cytosol)

10. Phosphatidylethanolamine 1-acylhydrolase (rxn06089), EC 3.1.1.32
   H2O + Phosphatidylethanolamine → Carboxylic acid + H+ + L-1-Lysophosphatidylethanolamine  (cytosol)

11. rxn06233, EC 1.1.1.101
   NADPH + H+ + Acylglycerone phosphate → NADP + 1-Acyl-sn-glycerol 3-phosphate  (cytosol)